Purine and Pyrimidine Biosynthesis in an organism or community that the file does not name
Subsystem of SRR9220434.asm1 (Gibbons-Lab/2021_microbiome_course_data), a genome-scale metabolic model of an organism or community that the file does not name. It holds 28 reactions and 31 genes.
The model file names no subsystems; reactions are grouped by the subsystem or pathway that their identifiers have in BiGG, VMH, KEGG or MetaCyc, so a group may be only a fragment of its pathway.

- L-Aspartate + GTP + IMP -> N6-(1,2-Dicarboxyethyl)-AMP + GDP + 2 H+ + Phosphate in the cytosol. Adenylosuccinate synthase (EC 6.3.4.4), encoded by k141_5_393.
- N6-(1,2-Dicarboxyethyl)-AMP <-> AMP + Fumarate in the cytosol. Adenylsuccinate lyase (EC 4.3.2.2), encoded by k141_21_100 or k141_21_511.
- (S)-2-[5-Amino-1-(5-phospho-D-ribosyl)imidazole-4-carboxamido]succinate <-> 5-Amino-1-(5-Phospho-D-ribosyl)imidazole-4-carboxamide + Fumarate in the cytosol. Adenylosuccinate lyase (EC 4.3.2.2), encoded by k141_21_100 or k141_21_511.
- 10-Formyltetrahydrofolate + 5-Amino-1-(5-Phospho-D-ribosyl)imidazole-4-carboxamide <-> 5-Formamido-1-(5-phospho-D-ribosyl)imidazole-4-carboxamide + 5,6,7,8-Tetrahydrofolate in the cytosol. Phosphoribosylaminoimidazolecarboxamide formyltransferase (EC 2.1.2.3), encoded by k141_21_440.
- H2O + IMP <-> 5-Formamido-1-(5-phospho-D-ribosyl)imidazole-4-carboxamide in the cytosol. IMP cyclohydrolase (EC 2.1.2.3, 3.5.4.10), encoded by k141_21_440.
- 10-Formyltetrahydrofolate + N1-(5-Phospho-D-ribosyl)glycinamide <-> N2-Formyl-N1-(5-phospho-D-ribosyl)glycinamide + H+ + 5,6,7,8-Tetrahydrofolate in the cytosol. Phosphoribosylglycinamide formyltransferase (EC 2.1.2.2), encoded by k141_21_61 or k141_21_62 or k141_21_68.
- ATP + N2-Formyl-N1-(5-phospho-D-ribosyl)glycinamide + L-Glutamine + H2O -> ADP + 2-(Formamido)-N1-(5-phospho-D-ribosyl)acetamidine + L-Glutamate + 2 H+ + Phosphate in the cytosol. Phosphoribosylformylglycinamidine synthase (EC 6.3.5.3), encoded by k141_21_66.
- ATP + 2-(Formamido)-N1-(5-phospho-D-ribosyl)acetamidine -> ADP + 5-amino-1-(5-phospho-D-ribosyl)imidazole + H+ + Phosphate in the cytosol. Phosphoribosylaminoimidazole synthase (EC 6.3.3.1), encoded by k141_21_61 or k141_21_62.
- 5-amino-1-(5-phospho-D-ribosyl)imidazole + ATP + Bicarbonate -> 5-phosphoribosyl-5-carboxyaminoimidazole + ADP + H+ + Phosphate in the cytosol. Phosphoribosylaminoimidazole carboxylase (EC 6.3.4.18), encoded by k141_21_51 or k141_21_52.
- 5-amino-1-(5-phospho-D-ribosyl)imidazole-4-carboxylate <-> 5-phosphoribosyl-5-carboxyaminoimidazole in the cytosol. Phosphoribosylaminoimidazole carboxylase (mutase rxn) (EC 5.4.99.18), encoded by k141_21_51.
- (S)-Dihydroorotate + Fumarate -> Orotate + Succinate in the cytosol. Fumarate dependent DHORD (EC 1.3.98.1), encoded by k141_20_47.
- Orotidine 5'-phosphate + Diphosphate <-> Orotate + 5-Phospho-alpha-D-ribose 1-diphosphate in the cytosol. Orotate phosphoribosyltransferase (EC 2.4.2.10), encoded by k141_21_337.
- L-Glutamine + H2O + 5-Phospho-alpha-D-ribose 1-diphosphate -> L-Glutamate + Diphosphate + 5-Phospho-beta-D-ribosylamine in the cytosol. Glutamine phosphoribosyldiphosphate amidotransferase (EC 2.4.2.14), encoded by k141_21_63.
- ATP + Glycine + 5-Phospho-beta-D-ribosylamine <-> ADP + N1-(5-Phospho-D-ribosyl)glycinamide + H+ + Phosphate in the cytosol. Phosphoribosylglycinamide synthase (EC 6.3.4.13), encoded by k141_21_61 or k141_21_62.
- ATP + Formate + N1-(5-Phospho-D-ribosyl)glycinamide -> ADP + N2-Formyl-N1-(5-phospho-D-ribosyl)glycinamide + H+ + Phosphate in the cytosol. GAR transformylase-T (EC 2.1.2.-), encoded by k141_21_68.
- L-Aspartate + Carbamoyl phosphate -> N-Carbamoyl-L-aspartate + H+ + Phosphate in the cytosol. Aspartate carbamoyltransferase (EC 2.1.3.2), encoded by k141_21_331 or k141_21_80.
- (S)-Dihydroorotate + H2O <-> N-Carbamoyl-L-aspartate + H+ in the cytosol. Dihydroorotase (EC 3.5.2.3), encoded by k141_21_331 or k141_21_333.
- ATP + L-Glutamine + H2O + UTP -> ADP + CTP + L-Glutamate + 2 H+ + Phosphate in the cytosol. CTP synthase (glutamine) (EC 6.3.4.2), encoded by k141_21_274.
- (S)-Dihydroorotate + Ubiquinone-8 -> Orotate + Ubiquinol-8 in the cytosol. Dihydoorotic acid dehydrogenase (quinone8), encoded by k141_20_47 or k141_21_336.
- (S)-Dihydroorotate + Menaquinone 8 -> Menaquinol 8 + Orotate in the cytosol. Dihydroorotic acid (menaquinone-8), encoded by k141_20_47 or k141_21_336 or (k141_21_335 and k141_21_336).
- (S)-Dihydroorotate + O2 -> Hydrogen peroxide + Orotate in the cytosol. Dihydoorotic acid dehydrogenase  irreversible (EC 1.3.99.11), encoded by k141_21_336.
- H2O + IMP + NAD+ -> H+ + NADH + Xanthosine 5'-phosphate in the cytosol. IMP dehydrogenase (EC 1.1.1.205), encoded by k141_12_15 or k141_21_355 or (k141_12_15 and k141_21_355).
- ATP + Ammonium + Xanthosine 5'-phosphate -> AMP + GMP + 2 H+ + Diphosphate in the cytosol. GMP synthase (EC 6.3.5.2), encoded by k141_21_250 or k141_5_221.
- DATP + GMP <-> DADP + GDP in the cytosol. Guanylate kinase  GMPdATP (EC 2.7.4.8), encoded by k141_21_82.
- ATP + L-Glutamine + H2O + Xanthosine 5'-phosphate -> AMP + L-Glutamate + GMP + 2 H+ + Diphosphate in the cytosol. GMP synthase (EC 6.3.5.2), encoded by k141_21_250 or k141_5_221.
- H+ + Orotidine 5'-phosphate -> CO2 + UMP in the cytosol. Orotidine-5'-phosphate decarboxylase (EC 4.1.1.23), encoded by k141_21_334 or k141_21_337 or k141_21_81.
- 5-amino-1-(5-phospho-D-ribosyl)imidazole-4-carboxylate + L-Aspartate + ATP -> (S)-2-[5-Amino-1-(5-phospho-D-ribosyl)imidazole-4-carboxamido]succinate + ADP + H+ + Phosphate in the cytosol. Phosphoribosylaminoimidazolesuccinocarboxamide synthase (EC 6.3.2.6), encoded by k141_21_67.
- Alpha-D-Ribose 5-phosphate + Uracil <-> H2O + Pseudouridine 5 phosphate in the cytosol. YUMP synthetase, encoded by k141_14_7 or k141_16_162 or k141_21_437 or k141_5_75 or (k141_16_162 and k141_21_437).

Genes: k141_21_100, k141_21_511, k141_5_393, k141_21_440, k141_21_51, k141_21_52, k141_21_331, k141_21_80, k141_21_274, k141_20_47, k141_21_336, k141_21_335, k141_21_333, k141_21_61, k141_21_62, k141_21_68, k141_21_82, k141_21_63, k141_21_250, k141_5_221, k141_12_15, k141_21_355, k141_21_334, k141_21_337, k141_21_81, k141_21_67, k141_21_66, k141_14_7, k141_16_162, k141_21_437, k141_5_75